Metabolic pathways - Vespula pensylvanica (western yellowjacket) (part 7 of 9)
KEGG pathway vps01100
Organism: Vespula pensylvanica (western yellowjacket) (Eukaryotes > Animals > Insects > Hymenoptera)
Derived from the reference map by orthology, which does not show that the pathway is active here.

Further reactions:
  1-Phosphatidyl-1D-myo-inositol 4-phosphate <=> 1-Phosphatidyl-1D-myo-inositol 3,4-bisphosphate. ATP + 1-Phosphatidyl-1D-myo-inositol 4-phosphate <=> ADP + 1-Phosphatidyl-1D-myo-inositol 3,4-bisphosphate (R05795, EC 2.7.1.154). Catalysed by phosphatidylinositol-4-phosphate 3-kinase: Pi3K68D.
  1-Phosphatidyl-1D-myo-inositol 3,4-bisphosphate <=> 1-Phosphatidyl-1D-myo-inositol 3-phosphate. 1-Phosphatidyl-1D-myo-inositol 3,4-bisphosphate + H2O <=> 1-Phosphatidyl-1D-myo-inositol 3-phosphate + Orthophosphate (R07299, EC 3.1.3.66). Catalysed by inositol polyphosphate-4-phosphatase: 122629235.
  (GlcN)1 (Ino(acyl)-P)1 (Man)3 (EtN)1 (P)1 <=> (GlcN)1 (Ino(acyl)-P)1 (Man)4 (EtN)1 (P)1. Dolichyl phosphate D-mannose + G00149 <=> Dolichyl phosphate + G00140 (R07129, EC 2.4.1.-). Catalysed by GPI mannosyltransferase 4: PIG-Z (122630954).
  (GlcN)1 (Ino(acyl)-P)1 (Man)4 (EtN)1 (P)1 <=> (GlcN)1 (Ino(acyl)-P)1 (Man)4 (EtN)2 (P)2. Phosphatidylethanolamine + G00140 <=> 1,2-Diacyl-sn-glycerol + G00141 (R05923, EC 2.7.-.-). Catalysed by GPI ethanolamine phosphate transferase 2/3 subunit F: PIG-F; GPI ethanolamine phosphate transferase 3 subunit O: PIG-O.
  (GlcN)1 (Ino(acyl)-P)1 (Man)4 (EtN)2 (P)2 <=> (GlcN)1 (Ino(acyl)-P)1 (Man)4 (EtN)3 (P)3. Phosphatidylethanolamine + G00141 <=> 1,2-Diacyl-sn-glycerol + G00151 (R05924, EC 2.7.-.-). Catalysed by GPI ethanolamine phosphate transferase 2/3 subunit F: PIG-F; ethanolamine phosphate transferase 2 subunit G: PIG-G.
  2-Polyprenyl-6-methoxyphenol <=> 2-Polyprenyl-6-methoxy-1,4-benzoquinone. 2-Polyprenyl-6-methoxyphenol + Oxygen <=> 2-Polyprenyl-6-methoxy-1,4-benzoquinone + H2O (R08773, EC 1.14.13.-). Catalysed by 4-hydroxy-3-polyprenylbenzoate 5-hydroxylase / 2-methoxy-6-polyprenylphenol 4-hydroxylase: Coq6.
  2-Polyprenyl-6-methoxy-1,4-benzoquinone <=> 2-Polyprenyl-3-methyl-6-methoxy-1,4-benzoquinone. 2-Polyprenyl-6-methoxy-1,4-benzoquinone + S-Adenosyl-L-methionine <=> 2-Polyprenyl-3-methyl-6-methoxy-1,4-benzoquinone + S-Adenosyl-L-homocysteine (R08774). Catalysed by 2-methoxy-6-polyprenyl-1,4-benzoquinol methylase: Coq5.
  2-Polyprenyl-3-methyl-6-methoxy-1,4-benzoquinone <=> 2-Polyprenyl-3-methyl-5-hydroxy-6-methoxy-1,4-benzoquinone. 2-Polyprenyl-3-methyl-6-methoxy-1,4-benzoquinone + Reduced acceptor + Oxygen <=> 2-Polyprenyl-3-methyl-5-hydroxy-6-methoxy-1,4-benzoquinone + Acceptor + H2O (R08775, EC 1.14.13.-). Catalysed by 3-demethoxyubiquinol 3-hydroxylase: Coq7.
  L-Homocysteine <=> L-Methionine. S-Methyl-L-methionine + L-Homocysteine <=> 2 L-Methionine (R11063, EC 2.1.1.10). Catalysed by homocysteine S-methyltransferase: 122627717.
  Sucrose <=> D-Glucose + D-Fructose. Sucrose + H2O <=> D-Fructose + D-Glucose (R00801, EC 3.2.1.20). Catalysed by alpha-glucosidase: Hbg2 (122627347), 122632667; lysosomal alpha-glucosidase: 122633694.
  alpha,alpha-Trehalose <=> D-Glucose. alpha,alpha-Trehalose + H2O <=> 2 D-Glucose (R00010, EC 3.2.1.28). Catalysed by alpha,alpha-trehalase: 122628743, 122633142.
  UDP-glucose <=> alpha,alpha'-Trehalose 6-phosphate. UDP-glucose + alpha-D-Glucose 6-phosphate <=> UDP + alpha,alpha'-Trehalose 6-phosphate (R02737, EC 2.4.1.15). Catalysed by trehalose 6-phosphate synthase/phosphatase: Tps1 (122634456).
  alpha,alpha'-Trehalose 6-phosphate <=> alpha,alpha-Trehalose. alpha,alpha'-Trehalose 6-phosphate + H2O <=> alpha,alpha-Trehalose + Orthophosphate (R02778, EC 3.1.3.12). Catalysed by trehalose 6-phosphate synthase/phosphatase: Tps1.
  Cellulose <=> Cellodextrin. Cellulose + H2O <=> Cellulose + Cellodextrin (R11307, EC 3.2.1.4). Catalysed by endoglucanase: 122630382.
  Cellodextrin <=> Cellobiose (R11308, EC 3.2.1.4). Catalysed by endoglucanase: 122630382.
  UDP-glucuronate <=> D-Glucuronate. UDP-glucuronate + H2O <=> UDP + D-Glucuronate (R08615, EC 2.4.1.17). Catalysed by glucuronosyltransferase: 122629096, 122630085, 122630413, 122631159, 122631201, 122632946, 122636063, 122636064, 122636065.
  D-Glucuronolactone <=> D-Glucarate. D-Glucuronolactone + NAD+ + 2 H2O <=> D-Glucarate + NADH + H+ (R02957, EC 1.2.1.3). Catalysed by aldehyde dehydrogenase (NAD+): 122628916, Aldh; aldehyde dehydrogenase family 7 member A1: Aldh7A1.
  L-Arabitol <=> L-Arabinose. L-Arabitol + NAD+ <=> L-Arabinose + NADH + H+ (R01758, EC 1.1.1.21). Catalysed by aldehyde reductase: 122635909, 122636184.
  L-Arabitol <=> L-Arabinose. L-Arabitol + NADP+ <=> L-Arabinose + NADPH + H+ (R01759, EC 1.1.1.21). Catalysed by aldehyde reductase: 122635909, 122636184.
  (GlcNAc)3 (Man)3 (Asn)1 <=> (GlcNAc)3 (LFuc)1 (Man)3 (Asn)1. GDP-L-fucose + G00014 <=> GDP + G10770 (R09319, EC 2.4.1.68). Catalysed by glycoprotein 6-alpha-L-fucosyltransferase: FucT6.
  (Gal)1 (GlcNAc)3 (LFuc)1 (Man)3 (Asn)1 <=> (Gal)1 (GlcNAc)2 (LFuc)1 (Man)3 (Asn)1. G13057 + H2O <=> N-Acetyl-D-glucosamine + G13058 (R09323, EC 3.2.1.52). Catalysed by hexosaminidase: 122631865, 122633751.
  (Gal)1 (GlcNAc)2 (LFuc)1 (Man)3 (Asn)1 <=> (Gal)1 (GlcNAc)2 (LFuc)2 (Man)3 (Asn)1. GDP-L-fucose + G13058 <=> GDP + G13059 (R09324, EC 2.4.1.-). Catalysed by alpha-1,3-fucosyltransferase: FucTC (122633025).
  (GlcNAc)3 (LFuc)1 (Man)3 (Asn)1 <=> (GlcNAc)3 (LFuc)2 (Man)3. GDP-L-fucose + G10770 <=> GDP + G05477 (R11318, EC 2.4.1.214). Catalysed by glycoprotein 3-alpha-L-fucosyltransferase: FucTA (122629353).
  (GlcNAc)3 (LFuc)2 (Man)3 <=> (GlcNAc)2 (LFuc)2 (Man)3 (Asn)1. G05477 + H2O <=> G10920 + N-Acetyl-D-glucosamine (R11317, EC 3.2.1.52). Catalysed by beta-hexosaminidase Fdl: fdl (122627141).
  (GlcNAc)4 (Man)3 (Xyl)1 (Asn)1 <=> (GlcNAc)4 (LFuc)1 (Man)3 (Xyl)1 (Asn)1. GDP-L-fucose + G00179 <=> GDP + G13056 (R09318, EC 2.4.1.214). Catalysed by glycoprotein 3-alpha-L-fucosyltransferase: FucTA.
  Indole-3-acetaldehyde <=> Indole-3-acetate. Indole-3-acetaldehyde + NAD+ + H2O <=> Indole-3-acetate + NADH + H+ (R02678, EC 1.2.1.3). Catalysed by aldehyde dehydrogenase (NAD+): 122628916, Aldh; aldehyde dehydrogenase family 7 member A1: Aldh7A1.
  3,4-Dihydroxyphenylacetaldehyde <=> 3,4-Dihydroxyphenylacetate. 3,4-Dihydroxyphenylacetaldehyde + NAD+ + H2O <=> 3,4-Dihydroxyphenylacetate + NADH + H+ (R03300, EC 1.2.1.5). Catalysed by aldehyde dehydrogenase (NAD(P)+): Aldh-III.
  3,4-Dihydroxyphenylacetaldehyde <=> 3,4-Dihydroxyphenylacetate. 3,4-Dihydroxyphenylacetaldehyde + NADP+ + H2O <=> 3,4-Dihydroxyphenylacetate + NADPH + H+ (R03302, EC 1.2.1.5). Catalysed by aldehyde dehydrogenase (NAD(P)+): Aldh-III.
  Formylanthranilate <=> Anthranilate. Formylanthranilate + H2O <=> Formate + Anthranilate (R00988, EC 3.5.1.9). Catalysed by arylformamidase: KFase.
  L-Kynurenine <=> 4-(2-Aminophenyl)-2,4-dioxobutanoate. L-Kynurenine + 2-Oxoglutarate <=> 4-(2-Aminophenyl)-2,4-dioxobutanoate + L-Glutamate (R01956, EC 2.6.1.7). Catalysed by kynurenine---oxoglutarate transaminase / cysteine-S-conjugate beta-lyase / glutamine---phenylpyruvate transaminase: Kyat; kynurenine/2-aminoadipate aminotransferase: 122637547, 122637963.
  3-Hydroxyanthranilate <=> Cinnavalininate. 2 3-Hydroxyanthranilate + 4 Oxygen <=> Cinnavalininate + 2 Superoxide + 2 Hydrogen peroxide + 2 H+ (R02670, EC 1.11.1.6). Catalysed by catalase: Cat.
  Nicotinate D-ribonucleotide <=> Nicotinate. Nicotinate D-ribonucleotide + Diphosphate + ADP + Orthophosphate <=> Nicotinate + 5-Phospho-alpha-D-ribose 1-diphosphate + ATP + H2O + H+ (R01724, EC 6.3.4.21). Catalysed by nicotinate phosphoribosyltransferase: Naprt (122634326).
  Nicotinate D-ribonucleotide <=> Nicotinate D-ribonucleoside. Nicotinate D-ribonucleotide + H2O <=> Nicotinate D-ribonucleoside + Orthophosphate (R03346, EC 3.1.3.5). Catalysed by 5'-nucleotidase: Nt5b; 5'-nucleotidase: 122634006.
  Nicotinate D-ribonucleoside <=> Nicotinate. Nicotinate D-ribonucleoside + Orthophosphate <=> Nicotinate + alpha-D-Ribose 1-phosphate + H+ (R02295, EC 2.4.2.1). Catalysed by purine-nucleoside phosphorylase: 122633725.
  Nicotinate D-ribonucleotide <=> Nicotinate D-ribonucleoside. Nicotinate D-ribonucleotide + ADP <=> Nicotinate D-ribonucleoside + ATP (R03347, EC 2.7.1.173). Catalysed by nicotinamide/nicotinate riboside kinase: Nrk1 (122633873).
  NAD+ <=> Nicotinamide. NAD+ + H2O <=> Nicotinamide + ADP-ribose (R00102, EC 3.2.2.6). Catalysed by NAD(+) hydrolase SARM1: Sarm (122633412).
  NAD+ <=> NADP+. ATP + NAD+ <=> ADP + NADP+ (R00104, EC 2.7.1.23). Catalysed by NAD+ kinase: Nadk2 (122637974), 122638070.
  NAD+ <=> Nicotinamide. NAD+ + Histone N6-acetyl-L-lysine + H2O <=> Nicotinamide + Histone-L-lysine + O-Acetyl-ADP-ribose + H+ (R10633, EC 2.3.1.286). Catalysed by NAD-dependent protein deacetylase sirtuin 1: Sirt1 (122633782); NAD-dependent protein deacetylase sirtuin 2: Sirt2 (122637741); NAD-dependent protein deacetylase/lipoamidase sirtuin 4: Sirt4 (122634572); NAD-dependent protein deacetylase sirtuin 5: 122628616; NAD-dependent protein deacetylase sirtuin 6: Sirt6 (122637044); NAD-dependent protein deacetylase sirtuin 7: Sirt7 (122627276).
  NAD+ <=> Nicotinamide. NAD+ + Protein N6-acetyl-L-lysine + H2O <=> Nicotinamide + Protein lysine + O-Acetyl-ADP-ribose + H+ (R10634, EC 2.3.1.286). Catalysed by NAD-dependent protein deacetylase sirtuin 1: Sirt1; NAD-dependent protein deacetylase sirtuin 2: Sirt2; NAD-dependent protein deacetylase/lipoamidase sirtuin 4: Sirt4; NAD-dependent protein deacetylase sirtuin 5: 122628616; NAD-dependent protein deacetylase sirtuin 6: Sirt6; NAD-dependent protein deacetylase sirtuin 7: Sirt7.
  dGDP <=> dGTP. dGTP + Pyruvate <=> dGDP + Phosphoenolpyruvate (R01858, EC 2.7.1.40). Catalysed by pyruvate kinase: 122636414, 122636416.
  dGDP <=> dGMP. ATP + dGMP <=> ADP + dGDP (R02090, EC 2.7.4.8). Catalysed by guanylate kinase: 122629533.
  dCDP <=> dCMP. ATP + dCMP <=> ADP + dCDP (R01665, EC 2.7.4.14). Catalysed by UMP-CMP kinase: Dak1.
  Links Enzyme N6-(lipoyl)lysine + 4-Methyl-2-oxopentanoate and [Dihydrolipoyllysine-residue (2-methylpropanoyl)transferase] S-(3-methylbutanoyl)dihydrolipoyllysine. 4-Methyl-2-oxopentanoate + Enzyme N6-(lipoyl)lysine <=> [Dihydrolipoyllysine-residue (2-methylpropanoyl)transferase] S-(3-methylbutanoyl)dihydrolipoyllysine + CO2 (R01702, EC 1.2.4.4). Catalysed by 2-oxoisovalerate dehydrogenase E1 component subunit alpha: BckdhA; 2-oxoisovalerate dehydrogenase E1 component subunit beta: BckdhB.
  L-Arginine <=> N(omega)-Hydroxyarginine. L-Arginine + Oxygen + NADPH + H+ <=> N(omega)-Hydroxyarginine + NADP+ + H2O (R00558, EC 1.14.13.39). Catalysed by nitric-oxide synthase, brain: Nos (122628777).
  N(omega)-Hydroxyarginine <=> Nitric oxide. NADPH + 2 N(omega)-Hydroxyarginine + 2 Oxygen + H+ <=> NADP+ + 2 Nitric oxide + 2 L-Citrulline + 2 H2O (R00111, EC 1.14.13.39). Catalysed by nitric-oxide synthase, brain: Nos.
  4-Aminobutanoate <=> Homocarnosine. Homocarnosine + H2O <=> 4-Aminobutanoate + L-Histidine (R01992, EC 3.4.13.18). Catalysed by cytosolic nonspecific dipeptidase: Cndp2.
  D-Arginine <=> 5-Guanidino-2-oxopentanoate. D-Arginine + H2O + Oxygen <=> 5-Guanidino-2-oxopentanoate + Ammonia + Hydrogen peroxide (R02923, EC 1.4.3.3). Catalysed by D-amino-acid oxidase: Daao2.
  L-Citrulline <=> L-Arginine. 2 L-Arginine + 4 Oxygen + 3 NADPH + 3 H+ <=> 2 Nitric oxide + 2 L-Citrulline + 3 NADP+ + 4 H2O (R00557, EC 1.14.13.39). Catalysed by nitric-oxide synthase, brain: Nos.
  Pyridoxal phosphate <=> Pyridoxamine phosphate. Pyridoxamine phosphate + H2O + Oxygen <=> Pyridoxal phosphate + Ammonia + Hydrogen peroxide (R00277, EC 1.4.3.5). Catalysed by pyridoxamine 5'-phosphate oxidase: 122634832, 122636257, 122636622.
  Pyridoxamine phosphate <=> Pyridoxamine. ATP + Pyridoxamine <=> ADP + Pyridoxamine phosphate (R02493, EC 2.7.1.35). Catalysed by pyridoxine kinase: Pdxk.
  Pyridoxamine phosphate <=> Pyridoxamine. Pyridoxamine + Orthophosphate <=> Pyridoxamine phosphate + H2O (R02494, EC 3.1.3.74). Catalysed by pyridoxal phosphate phosphatase PHOSPHO2: 122636262.
  D-Gluconic acid <=> D-Glucono-1,5-lactone. D-Glucono-1,5-lactone + H2O <=> D-Gluconic acid (R01519, EC 3.1.1.17). Catalysed by gluconolactonase: 122634061.
  D-Glucono-1,5-lactone <=> D-Glucose. D-Glucose + Quinone <=> D-Glucono-1,5-lactone + Hydroquinone (R00305, EC 1.1.5.9). Catalysed by glucose 1-dehydrogenase (FAD, quinone): 122628015, 122630374, 122632652, 122632653.
  Tryptamine <=> Indole-3-acetaldehyde. Tryptamine + H2O + Oxygen <=> Indole-3-acetaldehyde + Ammonia + Hydrogen peroxide (R02173, EC 1.4.3.4). Catalysed by monoamine oxidase: 122632945.
  Androstenedione <=> 5alpha-Androstane-3,17-dione. 5alpha-Androstane-3,17-dione + NADP+ <=> Androstenedione + NADPH + H+ (R10242, EC 1.3.1.22). Catalysed by 3-oxo-5-alpha-steroid 4-dehydrogenase 3 / polyprenol reductase: 122628099.
  Androsterone <=> Androsterone glucuronide. Androsterone + UDP-glucuronate <=> Androsterone glucuronide + UDP (R02478, EC 2.4.1.17). Catalysed by glucuronosyltransferase: 122629096, 122630085, 122630413, 122631159, 122631201, 122632946, 122636063, 122636064, 122636065.
  Estrone <=> Estradiol-17beta. Estradiol-17beta + NAD+ <=> Estrone + NADH + H+ (R02352, EC 1.1.1.62). Catalysed by 17beta-estradiol 17-dehydrogenase / very-long-chain 3-oxoacyl-CoA reductase: 122627032, 122627033, 122632108, 122637536; 17beta-estradiol 17-dehydrogenase / 3alpha(17beta)-hydroxysteroid dehydrogenase (NAD+) / 3-oxoacyl-[acyl-carrier protein] reductase alpha subunit: 122633370.
  Estriol <=> 16alpha-Hydroxyestrone. Estriol + NAD+ <=> 16alpha-Hydroxyestrone + NADH + H+ (R04681, EC 1.1.1.62). Catalysed by 17beta-estradiol 17-dehydrogenase / very-long-chain 3-oxoacyl-CoA reductase: 122627032, 122627033, 122632108, 122637536; 17beta-estradiol 17-dehydrogenase / 3alpha(17beta)-hydroxysteroid dehydrogenase (NAD+) / 3-oxoacyl-[acyl-carrier protein] reductase alpha subunit: 122633370.
  Estriol <=> 16alpha-Hydroxyestrone. Estriol + NADP+ <=> 16alpha-Hydroxyestrone + NADPH + H+ (R04682, EC 1.1.1.62). Catalysed by 17beta-estradiol 17-dehydrogenase / very-long-chain 3-oxoacyl-CoA reductase: 122627032, 122627033, 122632108, 122637536; 17beta-estradiol 17-dehydrogenase / 3alpha(17beta)-hydroxysteroid dehydrogenase (NAD+) / 3-oxoacyl-[acyl-carrier protein] reductase alpha subunit: 122633370.
  Estrone <=> Estradiol-17beta. Estradiol-17beta + NADP+ <=> Estrone + NADPH + H+ (R02353, EC 1.1.1.62). Catalysed by 17beta-estradiol 17-dehydrogenase / very-long-chain 3-oxoacyl-CoA reductase: 122627032, 122627033, 122632108, 122637536; 17beta-estradiol 17-dehydrogenase / 3alpha(17beta)-hydroxysteroid dehydrogenase (NAD+) / 3-oxoacyl-[acyl-carrier protein] reductase alpha subunit: 122633370.
  Thymidine <=> dTMP. ATP + Thymidine <=> ADP + dTMP (R01567, EC 2.7.1.145). Catalysed by deoxynucleoside kinase: dnk.
  Thymidine <=> dTMP. dTMP + H2O <=> Thymidine + Orthophosphate (R01569, EC 3.1.3.5, 3.1.3.89). Catalysed by 5'-nucleotidase: Nt5b; 5'-deoxynucleotidase: 122638038; 5'-nucleotidase: 122634006.
  Biotin <=> Biotinyl-5'-AMP. ATP + Biotin <=> Diphosphate + Biotinyl-5'-AMP (R01074, EC 6.3.4.10, 6.3.4.11, 6.3.4.15, 6.3.4.9). Catalysed by biotin---protein ligase: Hcs (122630628).
  Biotinyl-5'-AMP <=> Holo-[carboxylase]. Biotinyl-5'-AMP + Apo-[carboxylase] <=> AMP + Holo-[carboxylase] (R05145, EC 6.3.4.10, 6.3.4.11, 6.3.4.15, 6.3.4.9). Catalysed by biotin---protein ligase: Hcs.
  HCO3- <=> CO2. HCO3- + H+ <=> CO2 + H2O (R10092, EC 4.2.1.1). Catalysed by carbonic anhydrase: 122626957, 122631115, 122633863, 122633864, 122633865, 122633939, 122635356, CAH1 (122636486); carbonic anhydrase: CAHbeta (122630476); carbonic anhydrase 4: 122633867.
  Starch <=> Dextrin. Starch <=> Dextrin + Maltose (R02112, EC 3.2.1.1). Catalysed by alpha-amylase: 122631422.
  Maltodextrin <=> Maltose. Maltodextrin + H2O <=> Maltose (R11262, EC 3.2.1.1). Catalysed by alpha-amylase: 122631422.
  Maltose <=> D-Glucose. Maltose + H2O <=> 2 D-Glucose (R00028, EC 3.2.1.20). Catalysed by alpha-glucosidase: Hbg2, 122632667; lysosomal alpha-glucosidase: 122633694.
  S-Adenosyl-L-homocysteine <=> S-Adenosyl-L-methionine. S-Adenosyl-L-methionine + Glycine <=> S-Adenosyl-L-homocysteine + Sarcosine (R00367, EC 2.1.1.20). Catalysed by glycine N-methyltransferase: Gnmt (122631351).
  6-Pyruvoyltetrahydropterin <=> 6-Lactoyl-5,6,7,8-tetrahydropterin. 6-Lactoyl-5,6,7,8-tetrahydropterin + NADP+ <=> 6-Pyruvoyltetrahydropterin + NADPH + H+ (R04285, EC 1.1.1.184, 1.1.1.21). Catalysed by aldehyde reductase: 122635909, 122636184; carbonyl reductase 1: 122637488.
  6-Lactoyl-5,6,7,8-tetrahydropterin <=> Tetrahydrobiopterin. Tetrahydrobiopterin + NADP+ <=> 6-Lactoyl-5,6,7,8-tetrahydropterin + NADPH + H+ (R01813, EC 1.1.1.153). Catalysed by sepiapterin reductase: Sptr.
  Tetrahydrobiopterin <=> Dihydrobiopterin. Dihydrobiopterin + NADH + H+ <=> Tetrahydrobiopterin + NAD+ (R01793, EC 1.5.1.34). Catalysed by dihydropteridine reductase: Dhpr (122631789).
  7,8-Dihydrobiopterin <=> Sepiapterin. 7,8-Dihydrobiopterin + NADP+ <=> Sepiapterin + NADPH + H+ (R02975, EC 1.1.1.153, 1.1.1.184). Catalysed by sepiapterin reductase: Sptr; carbonyl reductase 1: 122637488.
  Tetrahydrobiopterin <=> Dihydrobiopterin. Dihydrobiopterin + NADPH + H+ <=> Tetrahydrobiopterin + NADP+ (R01794, EC 1.5.1.34). Catalysed by dihydropteridine reductase: Dhpr.
  Tetrahydrobiopterin <=> 4a-Hydroxytetrahydrobiopterin. L-Phenylalanine + Tetrahydrobiopterin + Oxygen <=> L-Tyrosine + 4a-Hydroxytetrahydrobiopterin (R07211, EC 1.14.16.1). Catalysed by phenylalanine-4-hydroxylase: Hn.
  Tetrahydrobiopterin <=> 4a-Hydroxytetrahydrobiopterin. L-Tyrosine + Tetrahydrobiopterin + Oxygen <=> 3,4-Dihydroxy-L-phenylalanine + 4a-Hydroxytetrahydrobiopterin (R07212, EC 1.14.16.2). Catalysed by tyrosine 3-monooxygenase: ple.
  Tetrahydrobiopterin <=> 4a-Hydroxytetrahydrobiopterin. L-Tryptophan + Tetrahydrobiopterin + Oxygen <=> 5-Hydroxy-L-tryptophan + 4a-Hydroxytetrahydrobiopterin (R07213, EC 1.14.16.4). Catalysed by tryptophan 5-monooxygenase: Trhn.
  Tetrahydrobiopterin <=> 6-(1'-Hydroxy-2'-oxopropyl)-tetrahydropterin. Tetrahydrobiopterin + NADP+ <=> 6-(1'-Hydroxy-2'-oxopropyl)-tetrahydropterin + NADPH + H+ (R11764, EC 1.1.1.21). Catalysed by aldehyde reductase: 122635909, 122636184.
  6-(1'-Hydroxy-2'-oxopropyl)-tetrahydropterin <=> 6-Pyruvoyltetrahydropterin. 6-(1'-Hydroxy-2'-oxopropyl)-tetrahydropterin + NADP+ <=> 6-Pyruvoyltetrahydropterin + NADPH + H+ (R11763, EC 1.1.1.153). Catalysed by sepiapterin reductase: Sptr.
  Tetrahydrobiopterin <=> 7,8-Dihydrobiopterin. Tetrahydrobiopterin + NADP+ <=> 7,8-Dihydrobiopterin + NADPH + H+ (R11765, EC 1.5.1.3). Catalysed by dihydrofolate reductase: Dhfr.
  N-Acetylneuraminate <=> N-Acetyl-D-mannosamine. N-Acetylneuraminate <=> N-Acetyl-D-mannosamine + Pyruvate (R01811, EC 4.1.3.3). Catalysed by N-acetylneuraminate lyase: 122629355.
  Tyramine <=> 4-Hydroxyphenylacetaldehyde. Tyramine + H2O + Oxygen <=> 4-Hydroxyphenylacetaldehyde + Ammonia + Hydrogen peroxide (R02382, EC 1.4.3.4). Catalysed by monoamine oxidase: 122632945.
  Very-long-chain acyl-CoA <=> Very-long-chain trans-2,3-dehydroacyl-CoA. Very-long-chain acyl-CoA + NADP+ <=> Very-long-chain trans-2,3-dehydroacyl-CoA + NADPH + H+ (R10828, EC 1.3.1.93). Catalysed by very-long-chain enoyl-CoA reductase: Sc2 (122636487).
  Sphinganine <=> Sphinganine 1-phosphate. ATP + Sphinganine <=> ADP + Sphinganine 1-phosphate (R02976, EC 2.7.1.91). Catalysed by sphingosine kinase: Sk2.
  Sphinganine 1-phosphate <=> Ethanolamine phosphate. Sphinganine 1-phosphate <=> Ethanolamine phosphate + Hexadecanal (R02464, EC 4.1.2.27). Catalysed by sphinganine-1-phosphate aldolase: Sply.
  Ethanolamine phosphate <=> Acetaldehyde. Ethanolamine phosphate + H2O <=> Acetaldehyde + Ammonia + Orthophosphate (R00748, EC 4.2.3.2). Catalysed by ethanolamine-phosphate phospho-lyase: 122634580.
  Sphinganine <=> Dihydroceramide. Dihydroceramide + H2O <=> Fatty acid + Sphinganine (R06518, EC 3.5.1.23). Catalysed by neutral ceramidase: CDase.
  Sphinganine <=> Sphinganine 1-phosphate. Sphinganine 1-phosphate + H2O <=> Sphinganine + Orthophosphate (R06520, EC 3.1.3.4). Catalysed by phospholipid phosphatase: 122628327, wun; sphingosine-1-phosphate phosphatase 1: 122627828.
  Phytosphingosine <=> Phytoceramide. Phytoceramide + H2O <=> Fatty acid + Phytosphingosine (R06528, EC 3.5.1.23). Catalysed by neutral ceramidase: CDase.
  N-Acylsphingosine <=> Ceramide 1-phosphate. ATP + N-Acylsphingosine <=> ADP + Ceramide 1-phosphate (R01495, EC 2.7.1.138). Catalysed by ceramide kinase: Cerk (122631917).
  N-Acylsphingosine <=> Sphingosine. Acyl-CoA + Sphingosine <=> CoA + N-Acylsphingosine (R01496, EC 2.3.1.291). Catalysed by sphingoid base N-palmitoyltransferase: schlank.
  Sphingosine <=> Sphingosine 1-phosphate. Sphingosine 1-phosphate + H2O <=> Sphingosine + Orthophosphate (R06521, EC 3.1.3.4). Catalysed by phospholipid phosphatase: 122628327, wun; sphingosine-1-phosphate phosphatase 1: 122627828.
  N-Acylsphingosine <=> Glucosylceramide. Glucosylceramide + H2O <=> D-Glucose + N-Acylsphingosine (R01498, EC 3.2.1.45). Catalysed by glucosylceramidase: 122631775.
  N-Acylsphingosine <=> Sphingomyelin. Sphingomyelin + H2O <=> N-Acylsphingosine + Choline phosphate (R02541, EC 3.1.4.12). Catalysed by sphingomyelin phosphodiesterase: 122627412; sphingomyelin phosphodiesterase 2: nSMase (122636725); sphingomyelin phosphodiesterase 4: 122633292.
  N-Acylsphingosine <=> Ceramide 1-phosphate. Ceramide 1-phosphate + H2O <=> N-Acylsphingosine + Orthophosphate (R06522, EC 3.1.3.4). Catalysed by phospholipid phosphatase: 122628327, wun; sphingosine-1-phosphate phosphatase 1: 122627828.
  N-Acylsphingosine <=> Sphingomyelin. N-Acylsphingosine + Phosphatidylcholine <=> Sphingomyelin + 1,2-Diacyl-sn-glycerol (R08969, EC 2.7.8.27). Catalysed by sphingomyelin synthase / ceramide phosphoethanolamine synthase / phosphatidylethanolamine phospholipase C: 122627627.
  S-(Hydroxymethyl)glutathione <=> S-Formylglutathione. S-(Hydroxymethyl)glutathione + NAD+ <=> S-Formylglutathione + NADH + H+ (R06983, EC 1.1.1.284). Catalysed by S-(hydroxymethyl)glutathione dehydrogenase / alcohol dehydrogenase: Fdh.
  S-Formylglutathione <=> Formate. S-Formylglutathione + H2O <=> Formate + Glutathione (R00527, EC 3.1.2.12). Catalysed by S-formylglutathione hydrolase: 122629721.
  (GlcNAc)2 (Man)5 (Asn)1 <=> (GlcNAc)3 (Man)5 (Asn)1. UDP-N-acetyl-D-glucosamine + G00012 <=> UDP + G00013 (R05983, EC 2.4.1.101). Catalysed by alpha-1,3-mannosyl-glycoprotein beta-1,2-N-acetylglucosaminyltransferase: Mgat1 (122629162).
  (GalNAc)2 (GlcA)1 (S)2 <=> DWA-2. G12336 + H2O <=> DWA-2 + N-Acetylgalactosamine 4-sulfate (R07825, EC 3.2.1.35). Catalysed by hyaluronoglucosaminidase: 122633265, 122633274.
  Molybdoenzyme molybdenum cofactor <=> Thio-molybdenum cofactor. Molybdoenzyme molybdenum cofactor + L-Cysteine + Reduced acceptor + H+ <=> Thio-molybdenum cofactor + L-Alanine + H2O + Acceptor (R11583, EC 2.8.1.9). Catalysed by molybdenum cofactor sulfurtransferase: mal (122637586).
  Dopamine <=> 3,4-Dihydroxyphenylacetaldehyde. Dopamine + H2O + Oxygen <=> 3,4-Dihydroxyphenylacetaldehyde + Ammonia + Hydrogen peroxide (R04300, EC 1.4.3.4). Catalysed by monoamine oxidase: 122632945.
  3-Methoxytyramine <=> 3-Methoxy-4-hydroxyphenylacetaldehyde. 3-Methoxytyramine + H2O + Oxygen <=> 3-Methoxy-4-hydroxyphenylacetaldehyde + Hydrogen peroxide + Ammonia (R04890, EC 1.4.3.4). Catalysed by monoamine oxidase: 122632945.
  3-Methoxy-4-hydroxyphenylacetaldehyde <=> Homovanillate. 3-Methoxy-4-hydroxyphenylacetaldehyde + NAD+ + H2O <=> Homovanillate + NADH + H+ (R04888, EC 1.2.1.5). Catalysed by aldehyde dehydrogenase (NAD(P)+): Aldh-III.
  3-Methoxy-4-hydroxyphenylacetaldehyde <=> Homovanillate. 3-Methoxy-4-hydroxyphenylacetaldehyde + NADP+ + H2O <=> Homovanillate + NADPH + H+ (R04889, EC 1.2.1.5). Catalysed by aldehyde dehydrogenase (NAD(P)+): Aldh-III.
  gamma-L-Glutamyl-L-cysteine <=> 5-Oxoproline + L-Cysteine (R02743, EC 4.3.2.9). Catalysed by gamma-glutamylcyclotransferase: 122628419.
  5-Oxoproline <=> L-Glutamate. ATP + 5-Oxoproline + 2 H2O <=> ADP + Orthophosphate + L-Glutamate (R00251, EC 3.5.2.9). Catalysed by 5-oxoprolinase (ATP-hydrolysing): 122628638.
  Propanoate <=> Propanoyl-CoA. ATP + Propanoate + CoA <=> AMP + Diphosphate + Propanoyl-CoA (R00925, EC 6.2.1.1, 6.2.1.17). Catalysed by acetyl-CoA synthetase: AcCoAS; propionyl-CoA synthetase: 122637005.
  D-Tagatose 6-phosphate <=> D-Tagatose 1,6-bisphosphate. D-Tagatose 6-phosphate + ATP <=> D-Tagatose 1,6-bisphosphate + ADP (R03236, EC 2.7.1.11). Catalysed by 6-phosphofructokinase 1: Pfk.
  D-Tagatose 6-phosphate <=> D-Tagatose 1,6-bisphosphate. CTP + D-Tagatose 6-phosphate <=> CDP + D-Tagatose 1,6-bisphosphate (R03237, EC 2.7.1.11). Catalysed by 6-phosphofructokinase 1: Pfk.
  D-Tagatose 6-phosphate <=> D-Tagatose 1,6-bisphosphate. UTP + D-Tagatose 6-phosphate <=> UDP + D-Tagatose 1,6-bisphosphate (R03238, EC 2.7.1.11). Catalysed by 6-phosphofructokinase 1: Pfk.
  D-Tagatose 6-phosphate <=> D-Tagatose 1,6-bisphosphate. ITP + D-Tagatose 6-phosphate <=> IDP + D-Tagatose 1,6-bisphosphate (R03239, EC 2.7.1.11). Catalysed by 6-phosphofructokinase 1: Pfk.
  D-myo-Inositol 1,4,5-trisphosphate <=> 1D-myo-Inositol 1,4-bisphosphate. D-myo-Inositol 1,4,5-trisphosphate + H2O <=> 1D-myo-Inositol 1,4-bisphosphate + Orthophosphate (R03394, EC 3.1.3.56). Catalysed by inositol polyphosphate 5-phosphatase INPP5A: 5PtaseI; inositol polyphosphate 5-phosphatase INPP5J/K: 122628838.
  1D-myo-Inositol 1,4-bisphosphate <=> myo-Inositol 4-phosphate. 1D-myo-Inositol 1,4-bisphosphate + H2O <=> myo-Inositol 4-phosphate + Orthophosphate (R03393, EC 3.1.3.57). Catalysed by inositol polyphosphate 1-phosphatase: Ipp.
  myo-Inositol 4-phosphate <=> myo-Inositol. myo-Inositol 4-phosphate + H2O <=> myo-Inositol + Orthophosphate (R01186, EC 3.1.3.25). Catalysed by myo-inositol-1(or 4)-monophosphatase: 122631776, 122631777, 122631778, 122634093.
  D-myo-Inositol 1,4,5-trisphosphate <=> 1D-myo-Inositol 1,3,4,5-tetrakisphosphate. 1D-myo-Inositol 1,3,4,5-tetrakisphosphate + H2O <=> D-myo-Inositol 1,4,5-trisphosphate + Orthophosphate (R03434, EC 3.1.3.62). Catalysed by multiple inositol-polyphosphate phosphatase / 2,3-bisphosphoglycerate 3-phosphatase: 122636939.
  1D-myo-Inositol 1,3,4,5-tetrakisphosphate <=> 1D-myo-Inositol 1,3,4-trisphosphate. ATP + 1D-myo-Inositol 1,3,4-trisphosphate <=> ADP + 1D-myo-Inositol 1,3,4,5-tetrakisphosphate (R03428, EC 2.7.1.159). Catalysed by inositol-1,3,4-trisphosphate 5/6-kinase / inositol-tetrakisphosphate 1-kinase: 122638024.
  D-myo-Inositol 1,4,5-trisphosphate <=> 1D-myo-Inositol 1,4,5,6-tetrakisphosphate. ATP + D-myo-Inositol 1,4,5-trisphosphate <=> ADP + 1D-myo-Inositol 1,4,5,6-tetrakisphosphate (R05800, EC 2.7.1.151). Catalysed by inositol-polyphosphate multikinase: Ipk2.
  1D-myo-Inositol 1,4,5,6-tetrakisphosphate <=> 1D-myo-Inositol 1,3,4,5,6-pentakisphosphate. ATP + 1D-myo-Inositol 1,4,5,6-tetrakisphosphate <=> ADP + 1D-myo-Inositol 1,3,4,5,6-pentakisphosphate (R05801, EC 2.7.1.151). Catalysed by inositol-polyphosphate multikinase: Ipk2.
  4-Aminobutyraldehyde <=> 4-Aminobutanoate. 4-Aminobutyraldehyde + NADP+ + H2O <=> 4-Aminobutanoate + NADPH + H+ (R01986, EC 1.2.1.3). Catalysed by aldehyde dehydrogenase (NAD+): 122628916, Aldh; aldehyde dehydrogenase family 7 member A1: Aldh7A1.
  4-Aminobutyraldehyde <=> 4-Aminobutanoate. 4-Aminobutyraldehyde + NAD+ + H2O <=> 4-Aminobutanoate + NADH + H+ (R02549, EC 1.2.1.3). Catalysed by aldehyde dehydrogenase (NAD+): 122628916, Aldh; aldehyde dehydrogenase family 7 member A1: Aldh7A1.
  Spermidine <=> Spermine. S-Adenosylmethioninamine + Spermidine <=> 5'-Methylthioadenosine + Spermine (R02869, EC 2.5.1.22). Catalysed by spermine synthase: Sms (122631095).
  5-Hydroxy-N-formylkynurenine <=> 5-Hydroxykynurenine. 5-Hydroxy-N-formylkynurenine + H2O <=> 5-Hydroxykynurenine + Formate (R04911, EC 3.5.1.9). Catalysed by arylformamidase: KFase.
  L-Noradrenaline <=> 3,4-Dihydroxymandelaldehyde. L-Noradrenaline + H2O + Oxygen <=> 3,4-Dihydroxymandelaldehyde + Ammonia + Hydrogen peroxide (R02532, EC 1.4.3.4). Catalysed by monoamine oxidase: 122632945.
  3,4-Dihydroxymandelaldehyde <=> L-Adrenaline. L-Adrenaline + H2O + Oxygen <=> 3,4-Dihydroxymandelaldehyde + Methylamine + Hydrogen peroxide (R02919, EC 1.4.3.4). Catalysed by monoamine oxidase: 122632945.
  L-Metanephrine <=> 3-Methoxy-4-hydroxyphenylglycolaldehyde. L-Metanephrine + H2O + Oxygen <=> 3-Methoxy-4-hydroxyphenylglycolaldehyde + Hydrogen peroxide + Methylamine (R04894, EC 1.4.3.4). Catalysed by monoamine oxidase: 122632945.
  3-Methoxy-4-hydroxyphenylglycolaldehyde <=> 3-Methoxy-4-hydroxymandelate. 3-Methoxy-4-hydroxyphenylglycolaldehyde + NAD+ + H2O <=> 3-Methoxy-4-hydroxymandelate + NADH + H+ (R04891, EC 1.2.1.5). Catalysed by aldehyde dehydrogenase (NAD(P)+): Aldh-III.
  3-Methoxy-4-hydroxyphenylglycolaldehyde <=> 3-Methoxy-4-hydroxymandelate. 3-Methoxy-4-hydroxyphenylglycolaldehyde + NADP+ + H2O <=> 3-Methoxy-4-hydroxymandelate + NADPH + H+ (R04892, EC 1.2.1.5). Catalysed by aldehyde dehydrogenase (NAD(P)+): Aldh-III.
  3,4-Dihydroxymandelaldehyde <=> 3,4-Dihydroxyphenylethyleneglycol. 3,4-Dihydroxyphenylethyleneglycol + NAD+ <=> 3,4-Dihydroxymandelaldehyde + NADH + H+ (R04880, EC 1.1.1.1). Catalysed by S-(hydroxymethyl)glutathione dehydrogenase / alcohol dehydrogenase: Fdh.
  3,4-Dihydroxymandelaldehyde <=> 3,4-Dihydroxymandelate. 3,4-Dihydroxymandelaldehyde + NAD+ + H2O <=> 3,4-Dihydroxymandelate + NADH + H+ (R04882, EC 1.2.1.5). Catalysed by aldehyde dehydrogenase (NAD(P)+): Aldh-III.
